Nicotinate and nicotinamide metabolism - Chryseobacterium sp. Y16C
KEGG pathway chrt00760
Organism: Chryseobacterium sp. Y16C (Prokaryotes > Bacteria > Bacteroidota > Chryseobacterium)
The steps and any description are KEGG's general ones. This genome's genes are matched to them by orthology.
Only part of this genome's gene assignments is listed here.
Class: Metabolism > Metabolism of cofactors and vitamins

[NAD biosynthesis, aspartate => quinolinate => NAD (module M00115, partly present)]
(1) L-Aspartate => Iminoaspartate. L-Aspartate + Oxygen <=> Iminoaspartate + Hydrogen peroxide (R00481, EC 1.4.3.16). Catalysed by L-aspartate oxidase: nadB (MKS83_12905).
(2) Iminoaspartate => Quinolinate. Quinolinate + 2 H2O + Orthophosphate <=> Iminoaspartate + Glycerone phosphate (R04292, EC 2.5.1.72). Catalysed by quinolinate synthase: nadA (MKS83_09720).
(3) Quinolinate => Nicotinate D-ribonucleotide. Nicotinate D-ribonucleotide + Diphosphate + CO2 <=> Quinolinate + 5-Phospho-alpha-D-ribose 1-diphosphate (R03348, EC 2.4.2.19). Catalysed by nicotinate-nucleotide pyrophosphorylase (carboxylating): nadC (MKS83_12915).
(4) Nicotinate D-ribonucleotide <=> Deamino-NAD+. Reaction R03005.
(5) Deamino-NAD+ => NAD+. ATP + Deamino-NAD+ + Ammonia <=> AMP + Diphosphate + NAD+ (R00189, EC 6.3.1.5). Catalysed by NAD+ synthase: nadE (MKS83_08325).

[Further reactions]
  Nicotinate D-ribonucleotide <=> Nicotinate. Nicotinate D-ribonucleotide + Diphosphate + ADP + Orthophosphate <=> Nicotinate + 5-Phospho-alpha-D-ribose 1-diphosphate + ATP + H2O + H+ (R01724, EC 6.3.4.21). Catalysed by nicotinate phosphoribosyltransferase: pncB (MKS83_12435).
  Nicotinate D-ribonucleotide => Nicotinate D-ribonucleoside. Nicotinate D-ribonucleotide + H2O <=> Nicotinate D-ribonucleoside + Orthophosphate (R03346, EC 3.1.3.5). Catalysed by 5'/3'-nucleotidase: surE (MKS83_14675).
  Nicotinate D-ribonucleoside <=> Nicotinate. Nicotinate D-ribonucleoside + Orthophosphate <=> Nicotinate + alpha-D-Ribose 1-phosphate + H+ (R02295, EC 2.4.2.1). Catalysed by purine-nucleoside phosphorylase: deoD (MKS83_17620).
  Nicotinamide => Nicotinate. Nicotinamide + H2O <=> Nicotinate + Ammonia (R01268, EC 3.5.1.19). Catalysed by nicotinamidase/pyrazinamidase: pncA (MKS83_02975).
  Nicotinamide D-ribonucleotide => Nicotinamide-beta-riboside. Nicotinamide D-ribonucleotide + H2O <=> Nicotinamide-beta-riboside + Orthophosphate (R02323, EC 3.1.3.5). Catalysed by 5'/3'-nucleotidase: surE.
  Nicotinamide-beta-riboside <=> Nicotinamide. Nicotinamide-beta-riboside + Orthophosphate <=> Nicotinamide + alpha-D-Ribose 1-phosphate (R02294, EC 2.4.2.1). Catalysed by purine-nucleoside phosphorylase: deoD.
